One subsystem of filtered-Reactions.tbl (DriesClose/Validation-PaRMMoSaHN), a genome-scale metabolic model of an organism or community that the file does not name: 19 reactions and 5 genes.

- Phosphate + Acetyl-CoA ⇌ CoA + Acetylphosphate in the cytosol. acetyl-CoA:phosphate acetyltransferase (EC 2.3.1.8), encoded by BCPNCO_08995.
- ATP + Acetate ⇌ ADP + Acetylphosphate in the cytosol. ATP:acetate phosphotransferase (EC 2.7.2.1), encoded by BCPNCO_09000.
- NAD + Ethanol ⇌ H+ + NADH + Acetaldehyde in the cytosol. Ethanol:NAD+ oxidoreductase (EC 1.1.1.1), encoded by BCPNCO_19285 or BCPNCO_19935.
- NAD + Glycerol ⇌ H+ + NADH + D-Glyceraldehyde in the cytosol. Glycerol:NAD+ oxidoreductase (EC 1.1.1.1), encoded by BCPNCO_19285 or BCPNCO_19935.
- NAD + Retinol ⇌ H+ + NADH + Retinal in the cytosol. Retinol:NAD+ oxidoreductase (EC 1.1.1.1), encoded by BCPNCO_19285 or BCPNCO_19935.
- H+ + NADH + Propanal ⇌ NAD + Optal in the cytosol. Propane-1,3-diol:NAD+ 1-oxidoreductase (EC 1.1.1.1), encoded by BCPNCO_19285 or BCPNCO_19415 or BCPNCO_19935.
- NAD + 2-phenylethanol ⇌ H+ + NADH + alpha-Tolualdehyde in the cytosol. Phenylethylalcohol:NAD+ oxidoreductase (EC 1.1.1.1), encoded by BCPNCO_19285 or BCPNCO_19935.
- NAD + Tyrosol ⇌ H+ + NADH + 4-Hydroxyphenylacetaldehyde in the cytosol. 4-Hydroxyphenylethanol:NAD+ oxidoreductase (EC 1.1.1.1), encoded by BCPNCO_19285 or BCPNCO_19935.
- NAD + 5beta-Cholestane-3alpha,7alpha,26-triol ⇌ H+ + NADH + 3alpha,7alpha-Dihydroxy-5beta-cholestan-26-al in the cytosol. rxn03282 (EC 1.1.1.1), encoded by BCPNCO_19285 or BCPNCO_19935.
- NAD + 3,4-Dihydroxyphenylethyleneglycol ⇌ H+ + NADH + 3,4-Dihydroxymandelaldehyde in the cytosol. 3,4-Dihydroxyphenylethyleneglycol:NAD+ oxidoreductase (EC 1.1.1.1), encoded by BCPNCO_19285 or BCPNCO_19935.
- NAD + Isoamyl alcohol ⇌ H+ + NADH + 3-Methylbutanal in the cytosol. 3-Methylbutanol:NAD(P) oxidoreductase (EC 1.1.1.1), encoded by BCPNCO_19285 or BCPNCO_19935.
- NAD + 1-Naphthalenemethanol ⇌ H+ + NADH + 1-Naphthaldehyde in the cytosol. 1-hydroxymethylnaphthalene:NAD+ oxidoreductase (EC 1.1.1.1), encoded by BCPNCO_19285 or BCPNCO_19935.
- NAD + (2-Naphthyl)methanol ⇌ H+ + NADH + 2-Naphthaldehyde in the cytosol. (2-naphthyl)methanol:NAD+ oxidoreductase (EC 1.1.1.1), encoded by BCPNCO_19285 or BCPNCO_19935.
- H+ + NADH + Chloral hydrate → H2O + NAD + Trichloroethanol in the cytosol. Trichloroethanol:NAD+ oxidoreductase (EC 1.1.1.1), encoded by BCPNCO_19285 or BCPNCO_19935.
- H+ + NADH + Aldophosphamide ⇌ NAD + Alcophosphamide in the cytosol. alcophosphamide:NAD+ oxidoreductase (EC 1.1.1.1), encoded by BCPNCO_19285 or BCPNCO_19935.
- NAD + 2-Phenyl-1,3-propanediol monocarbamate ⇌ H+ + NADH + 3-Carbamoyl-2-phenylpropionaldehyde in the cytosol. 2-phenyl-1,3-propanediol monocarbamate:NAD+ oxidoreductase (EC 1.1.1.1), encoded by BCPNCO_19285 or BCPNCO_19935.
- NAD + 4-Hydroxy-5-phenyltetrahydro-1,3-oxazin-2-one ⇌ H+ + NADH + 5-Phenyl-1,3-oxazinane-2,4-dione in the cytosol. 4-hydroxy-5-phenyltetrahydro-1,3-oxazin-2-one:NAD+ oxidoreductase (EC 1.1.1.1), encoded by BCPNCO_19285 or BCPNCO_19935.
- NAD + trans-3-Chloro-2-propene-1-ol ⇌ H+ + NADH + 3-Chloroallyl aldehyde in the cytosol. trans-3-Chloro-2-propene-1-ol:NAD+ oxidoreductase (EC 1.1.1.1), encoded by BCPNCO_19285 or BCPNCO_19935.
- NAD + cis-3-Chloro-2-propene-1-ol ⇌ H+ + NADH + cis-3-Chloroallyl aldehyde in the cytosol. cis-3-Chloro-2-propene-1-ol:NAD+ oxidoreductase (EC 1.1.1.1), encoded by BCPNCO_19285 or BCPNCO_19935.

Genes: BCPNCO_08995, BCPNCO_09000, BCPNCO_19285, BCPNCO_19935, BCPNCO_19415

Subsystem: acetylene degradation